Galactose metabolism in Faecalibacterium prausnitzii 2 (metagenomic species pangenome msp_0893)
Subsystem of Gut microbiome atlas model msp_0893, a genome-scale metabolic model of Faecalibacterium prausnitzii 2 (metagenomic species pangenome msp_0893). It holds 18 reactions.
The model file names no subsystems; reactions are grouped by the subsystem or pathway that their identifiers have in BiGG, VMH, KEGG or MetaCyc, so a group may be only a fragment of its pathway.

- UDP-glucose <=> UDP-galactose in the cytosol. UDPglucose 4-epimerase (EC 5.1.3.2), no gene assigned.
- UDP-galactose <=> UDP-D-galacto-1,4-furanose in the cytosol. UDP-D-galactopyranose furanomutase (EC 5.4.99.9), no gene assigned.
- H2O + Galactosylglycerol => Glycerol + Galactose in the cytosol. Galactosylglycerol galactohydrolase (EC 3.2.1.22), no gene assigned.
- ATP + Galactose => ADP + D-Galactose 1-phosphate in the cytosol. ATP:D-galactose 1-phosphotransferase (EC 2.7.1.6), no gene assigned.
- H2O + Galactinol => Galactose + L-Inositol in the cytosol. 1-alpha-D-Galactosyl-myo-inositol galactohydrolase (EC 3.2.1.22), no gene assigned.
- H2O + Epimelibiose => Galactose + D-Mannose in the cytosol. Epimelibiose galactohydrolase (EC 3.2.1.22), no gene assigned.
- H2O + Melibiitol => Galactose + Sorbitol in the cytosol. Melibiitol galactohydrolase (EC 3.2.1.22), no gene assigned.
- 6-Phospho-D-galactose <=> D-Tagatose 6-phosphate in the cytosol. D-Galactose 6-phosphate ketol-isomerase (EC 5.3.1.26), no gene assigned.
- ATP + D-Tagatose 6-phosphate => ADP + D-Tagatose 1,6-biphosphate in the cytosol. ATP:D-tagatose-6-phosphate 1-phosphotransferase (EC 2.7.1.11, 2.7.1.144, 2.7.1.145, 2.7.1.56), no gene assigned.
- ITP + D-Tagatose 6-phosphate <=> IDP + D-Tagatose 1,6-biphosphate in the cytosol. ITP:D-Tagatose 6-phosphate 1-phosphotransferase (EC 2.7.1.11), no gene assigned.
- CTP + D-Tagatose 6-phosphate => CDP + D-Tagatose 1,6-biphosphate in the cytosol. CTP:D-Tagatose 6-phosphate 1-phosphotransferase (EC 2.7.1.11), no gene assigned.
- UTP + D-Tagatose 6-phosphate => UDP + D-Tagatose 1,6-biphosphate in the cytosol. UTP:D-Tagatose 6-phosphate 1-phosphotransferase (EC 2.7.1.11), no gene assigned.
- H2O + Stachyose => Galactose + Melitose in the cytosol. a-galactosidase (stachyose) (EC 3.2.1.22), no gene assigned.
- H2O + Melitose => Sucrose + Galactose in the cytosol. Raffinose galactohydrolase (EC 3.2.1.22), no gene assigned.
- H2O + Sucrose => D-Glucose + D-Fructose in the cytosol. alpha-D-Glucoside glucohydrolase (EC 3.2.1.20, 3.2.1.26, 3.2.1.48), no gene assigned.
- H2O + Manninotriose => Galactose + Melibiose in the cytosol. rxn03838 (EC 3.2.1.22), no gene assigned.
- H2O + Melibiose => D-Glucose + Galactose in the cytosol. alpha-D-Glucoside glucohydrolase (EC 3.2.1.20, 3.2.1.22), no gene assigned.
- H+ + N-Acetyl-D-chondrosamine + Protein N-pros-phosphohistidine => N-Acetyl-D-galactosamine 6-phosphate + Protein histidine in the cytosol. Protein-N(pai)-phosphohistidine:N-Acetyl-D-galactosamine (EC 2.7.1.69), no gene assigned.